Reactions with no subsystem in Helicobacter pylori R038b
Subsystem of AGORA2 Helicobacter pylori R038b, a genome-scale metabolic model of Helicobacter pylori R038b, version 2.01. It holds 1 reaction.

1. bio1
   0.0030965 10-Formyltetrahydrofolate + 0.0030965 2-Demethylmenaquinone 8 + 0.0030965 5-Methyltetrahydrofolate + 0.0030965 acyl carrier protein + 0.025011 Peptidoglycan polymer (n subunits) + 0.0030965 Adenosylcobalamin + 0.42793 L-alanine + 0.0030965 S-Adenosyl-L-methionine + 0.2467 L-arginine + 0.20083 L-asparagine + 0.20083 L-aspartate + 40.1102 ATP + 0.0030965 calcium(2+) + 0.0030965 Chloride + 0.010648 cardiolipin (tetraoctadecanoyl, n-C18:0) + 0.010648 cardiolipin (14-methyl-hexadecanoyl, anteiso-C17) + 0.010648 cardiolipin (15-methyl-hexadecanoyl, iso-C17) + 0.0030965 CoA + 0.0030965 Co2+ + 0.025011 core oligosaccharide lipid A + 0.084104 CTP + 0.0030965 Cu2+ + 0.076147 L-cysteine + 0.019547 dATP + 0.012497 dCTP + 0.012497 dGTP + DNA replication + 0.02504 dTDP-L-rhamnose + 0.019547 dTTP + 0.0030965 FAD + 0.0030965 Fe2+ + 0.0030965 Fe3+ + 0.21909 L-glutamine + 0.21909 L-glutamate + 0.50987 Glycine + 0.0030965 Reduced glutathione + 0.13541 GTP + 35.5403 H2O + 0.079264 L-histidine + 0.2418 L-isoleucine + 0.0030965 potassium + 0.02504 KDO(2)-lipid IV(A) with laurate + 0.37539 L-leucine + 0.28544 L-lysine + 0.1278 L-methionine + 0.0030965 magnesium + 0.0030965 Mn2+ + 0.0030965 Menaquinone 8 + 0.0030965 NAD+ + 0.0030965 NADP+ + 0.010648 phosphatidylethanolamine (dioctadecanoyl, n-C18:0) + 0.010648 Phosphatidylethanolamine (14-methyl-hexadecanoyl, anteiso-C17) + 0.010648 Phosphatidylethanolamine (15-methyl-hexadecanoyl, iso-C17) + 0.010648 Phosphatidylglycerol (dioctadecanoyl, n-C18:0) + 0.010648 Phosphatidylglycerol (14-methyl-hexadecanoyl, anteiso-C17) + 0.010648 Phosphatidylglycerol (15-methyl-hexadecanoyl, iso-C17) + 0.15452 L-phenylalanine + 0.0030965 Protoheme + 0.18435 L-proline + Protein biosynthesis + 0.0030965 Putrescine + 0.0030965 Pyridoxal 5-phosphate + 0.0030965 Ubiquinone-8 + 0.0030965 Riboflavin + RNA transcription + 0.17946 L-serine + 0.0030965 Siroheme + 0.0030965 sulfate + 0.0030965 Spermidine + 0.0030965 5,6,7,8-Tetrahydrofolate + 0.0030965 Thiamine diphosphate + 0.21107 L-threonine + 0.047202 L-tryptophan + 0.12068 L-tyrosine + 0.025011 Undecaprenyl diphosphate + 0.090832 UTP + 0.35223 L-valine + 0.0030965 Zinc => 0.025011 Peptidoglycan polymer (n-1 subunits) + 40 ADP + 0.0030965 apoprotein + Produced biomass + 0.0030965 Cobinamide + 0.0030965 5,6-Dimethylbenzimidazole + 40 H+ + 39.9969 phosphate + 0.48461 Diphosphate  (cytoplasm)